One subsystem of The Consensus Genome-Scale Metabolic Model of Yeast (hongzhonglu/digital_cell_course), a genome-scale metabolic model of Saccharomyces cerevisiae S288C: 40 reactions and 26 genes.

- 2 ATP + bicarbonate + H2O + L-glutamine → 2 ADP + carbamoyl phosphate + 2 H+ + L-glutamate + phosphate in the cytoplasm. carbamoyl-phosphate synthase (glutamine-hydrolysing) (EC 2.1.3.2, 6.3.5.5), encoded by URA2 [YJL130C] and CPA2 [YJR109C] and CPA1 [YOR303W].
- carbamoyl phosphate + L-aspartate → H+ + N-carbamoyl-L-aspartate + phosphate in the cytoplasm. aspartate carbamoyltransferase (EC 2.1.3.2, 6.3.5.5), encoded by URA2 [YJL130C].
- (S)-dihydroorotate + H2O ⇌ H+ + N-carbamoyl-L-aspartate in the cytoplasm. dihydroorotase (EC 3.5.2.3), encoded by URA4 [YLR420W]. PMID 2897615.
- dCMP + H+ + H2O ⇌ ammonium + dUMP in the cytoplasm. dCMP deaminase (EC 3.5.4.12), encoded by DCD1 [YHR144C].
- 5,10-methylenetetrahydrofolate + dUMP → dihydrofolic acid + dTMP in the cytoplasm. thymidylate synthase (EC 2.1.1.45), encoded by CDC21 [YOR074C].
- ATP + dUMP → ADP + dUDP in the cytoplasm. uridylate kinase (dUMP) (EC 2.7.4.14), encoded by URA6 [YKL024C].
- dUMP + H2O → 2'-deoxyuridine + phosphate in the cytoplasm. 5'-nucleotidase (dUMP), no gene assigned.
- 2'-deoxyuridine + ATP → ADP + dUMP + H+ in the cytoplasm. deoxyuridine kinase (ATP:deoxyuridine), no gene assigned.
- (S)-dihydroorotate + fumarate → orotate + succinate in the cytoplasm. dihydoorotic acid dehydrogenase (EC 1.3.98.1), encoded by URA1 [YKL216W]. PMID 1409592.
- diphosphate + orotidine 5'-(dihydrogen phosphate) ⇌ orotate + PRPP in the cytoplasm. orotate phosphoribosyltransferase (EC 2.4.2.10), encoded by URA5 [YML106W] or URA10 [YMR271C].
- PRPP + uracil → diphosphate + UMP in the cytoplasm. uracil phosphoribosyltransferase (EC 2.4.2.9), encoded by FUR1 [YHR128W].
- ATP + UMP → ADP + UDP in the cytoplasm. UMP kinase (EC 2.7.4.14), encoded by URA6 [YKL024C].
- H2O + UDP → H+ + phosphate + UMP in the Golgi. nucleoside diphosphatase (EC 3.6.1.42), encoded by GDA1 [YEL042W].
- ATP + UDP → ADP + UTP in the cytoplasm. nucleoside-diphosphate kinase (ATP:UDP) (EC 2.7.4.6), encoded by YNK1 [YKL067W].
- ATP + H2O + L-glutamine + UTP → ADP + CTP + 2 H+ + L-glutamate + phosphate in the cytoplasm. CTP synthase (glutamine) (EC 6.3.4.2), encoded by URA7 [YBL039C] or URA8 [YJR103W].
- CTP + H+ + TRX1 → dCTP + H2O + TRX1 disulphide in the cytoplasm. ribonucleoside-triphosphate reductase (CTP), encoded by TRX2 [YGR209C]. alternative MetaNetX ID MNXR137378 (PR #220) | model.S(601,742) curated (PR #222)
- ammonium + ATP + UTP → ADP + CTP + 2 H+ + phosphate in the cytoplasm. CTP synthase (NH3) (EC 6.3.4.2), encoded by URA7 [YBL039C] or URA8 [YJR103W].
- H+ + UTP + TRX1 → dUTP + H2O + TRX1 disulphide in the cytoplasm. ribonucleoside-triphosphate reductase (UTP), encoded by TRX2 [YGR209C]. alternative MetaNetX ID MNXR137379 (PR #220) | model.S(601,744) curated (PR #222)
- dUTP + H2O → diphosphate + dUMP + H+ in the cytoplasm. dUTP diphosphatase (EC 3.6.1.23), encoded by HAM1 [YJR069C] or DUT1 [YBR252W].
- H+ + orotidine 5'-(dihydrogen phosphate) → CO2 + UMP in the cytoplasm. orotidine-5'-phosphate decarboxylase (EC 4.1.1.23), encoded by URA3 [YEL021W].
- CDP + H+ + TRX1 → dCDP + H2O + TRX1 disulphide in the nucleus. ribonucleotide reductase (EC 1.17.4.1), encoded by RNR1 [YER070W] or RNR4 [YGR180C] or RNR3 [YIL066C] or RNR2 [YJL026W]. alternative MetaNetX ID MNXR137339 (PR #220) | model.S(607,748) curated (PR #222)
- ATP + UMP → ADP + UDP in the nucleus. UMP kinase (EC 2.7.4.14), encoded by URA6 [YKL024C].
- ATP + dUMP → ADP + dUDP in the nucleus. uridylate kinase (dUMP) (EC 2.7.4.14), encoded by URA6 [YKL024C].
- CMP + H2O → cytosine + ribose-5-phosphate in the cytoplasm. CMP nucleosidase, no gene assigned.
- cytosine + H+ + H2O → ammonium + uracil in the cytoplasm. cytosine deaminase (EC 3.5.4.1), encoded by FCY1 [YPR062W].
- phosphate + uridine ⇌ alpha-D-ribose 1-phosphate(2-) + uracil in the cytoplasm. pyrimidine-nucleoside phosphorylase (uracil), no gene assigned.
- ATP + CMP → ADP + CDP in the cytoplasm. cytidylate kinase (CMP), encoded by URA6 [YKL024C].
- ATP + CDP → ADP + CTP in the cytoplasm. nucleoside diphosphate kinase (EC 2.7.4.6), encoded by YNK1 [YKL067W].
- CDP + H+ + TRX1 → dCDP + H2O + TRX1 disulphide in the cytoplasm. ribonucleotide reductase (EC 1.17.4.1), encoded by RNR1 [YER070W] or RNR4 [YGR180C] or RNR3 [YIL066C] or RNR2 [YJL026W]. alternative MetaNetX ID MNXR137339 (PR #220) | model.S(601,747) curated (PR #222)
- ATP + dCMP ⇌ ADP + dCDP in the cytoplasm. cytidylate kinase (dCMP), encoded by URA6 [YKL024C].
- H2O + uridine 2'-phosphate → phosphate + uridine in the cytoplasm. alkaline phosphatase (EC 3.1.3.-), no gene assigned. added after the Biolog update (PR #149); rhea:37355;uridine 2'-phosphate_P Source
- ATP + uridine → ADP + H+ + UMP in the cytoplasm. uridine kinase (ATP:uridine) (EC 2.7.1.48), encoded by DAS2 [YDR020C] or URK1 [YNR012W].
- GTP + uridine → GDP + H+ + UMP in the cytoplasm. uridine kinase (GTP:uridine) (EC 2.7.1.48), encoded by DAS2 [YDR020C] or URK1 [YNR012W].
- H2O + 3'-UMP → phosphate + uridine in the cytoplasm. Uridine 3'-monophosphate phosphohydrolase (EC 3.1.3.6), no gene assigned. added after the Biolog update (PR #149); rhea:27890;3'-UMP_P Source
- H2O + cytidine 2'-phosphate → cytidine + phosphate in the cytoplasm. alkaline phosphatase (EC 3.1.3.-), no gene assigned. added after the Biolog update (PR #149); rhea:37351;cytidine 2'-phosphate_P Source
- ATP + cytidine → ADP + CMP + H+ in the cytoplasm. cytidine kinase (ATP) (EC 2.7.1.48), encoded by URK1 [YNR012W] or DAS2 [YDR020C]. New rxns from databases curation (PR #304)
- H2O + thymidine 3'-monophosphate → phosphate + thymidine in the cytoplasm. deoxynucleotide 3'-phosphatase (EC 3.1.3.34), no gene assigned. added after the Biolog update (PR #149); rhea:37247;thymidine 3'-monophosphate_P Source
- ATP + thymidine → ADP + dTMP + H+ in the cytoplasm. thymidine kinase (ATP:thymidine), no gene assigned.
- H2O + thymidine 5'-monophosphate → phosphate + thymidine in the cytoplasm. nucleotide-specific phosphatase (thymidine 5'-monophosphate), no gene assigned. added after the Biolog update (PR #149); thymidine 5'-monophosphate_P Source
- H+ + H2O + 5-methylcytosine → ammonium + thymine in the cytoplasm. 5-methylcytosine deaminase (EC 3.5.4.1), encoded by FCY1 [YPR062W]. New rxns from databases curation (PR #304)

Genes: URA2, CPA2, CPA1, URA7, URA8, FCY1, DCD1, URA4, HAM1, DUT1, URA1, GDA1, YNK1, URA5, URA10, URA3, TRX2, RNR1, RNR4, RNR3, RNR2, CDC21, URA6, FUR1, DAS2, URK1

Subsystem: Pyrimidine metabolism